Sporosarcina_sp_MAG_01_testmultiplegenomes (TheMEMOLab/SalmonMicrobialGenomeAtlas_SMGA): Valine, leucine, and isoleucine metabolism
Organism: an organism or community that the file does not name
31 reactions and 30 genes.

- (R)-2,3-Dihydroxy-3-methylpentanoate + NADP+ ⇌ (R)-3-Hydroxy-3-methyl-2-oxopentanoate + H+ + NADPH in the cytosol. (R)-2,3-Dihydroxy-3-methylpentanoate:NADP+ oxidoreductase, encoded by Sporosarcina_sp._MAG_01__testmultiplegenomes.RAST.CDS.2492.
- 2 2-methylbutanoyl-CoA(4-) + O2 → 2 2-methylcrotonoyl-CoA(4-) + 2 H2O in the cytosol. (S)-2-methylbutanoyl-CoA:oxygen 2,3-oxidoreductase (EC 1.3.99.2), encoded by Sporosarcina_sp._MAG_01__testmultiplegenomes.RAST.CDS.1174.
- 2 isobutyryl-CoA(4-) + O2 → 2 2-Methylprop-2-enoyl-CoA + 2 H2O in the cytosol. acyl-CoA dehydrogenase (Isobutiryl-CoA) (EC 1.3.99.2), encoded by Sporosarcina_sp._MAG_01__testmultiplegenomes.RAST.CDS.1174.
- (R)-2,3-Dihydroxy-3-methylbutanoate → 3-methyl-2-oxobutanoate + H2O in the cytosol. dihydroxy-acid dehydratase (2,3-dihydroxy-3-methylbutanoate) (EC 4.2.1.9), encoded by Sporosarcina_sp._MAG_01__testmultiplegenomes.RAST.CDS.2489.
- 3-methyl-2-oxobutanoate + H+ + Thiamine diphosphate → 2-Methyl-1-hydroxypropyl-TPP + CO2 in the cytosol. Branched-chain alpha-keto acid dehydrogenase, E1 component, beta subunit (EC 1.2.4.4), encoded by Sporosarcina_sp._MAG_01__testmultiplegenomes.RAST.CDS.1116 and Sporosarcina_sp._MAG_01__testmultiplegenomes.RAST.CDS.1115.
- 2-Methyl-1-hydroxypropyl-TPP + lipoamide ⇌ S-(2-Methylpropanoyl)-dihydrolipoamide + Thiamine diphosphate in the cytosol. LPAMMPT, encoded by Sporosarcina_sp._MAG_01__testmultiplegenomes.RAST.CDS.1116 and Sporosarcina_sp._MAG_01__testmultiplegenomes.RAST.CDS.1115.
- dihydrolipoamide + isobutyryl-CoA(4-) ⇌ S-(2-Methylpropanoyl)-dihydrolipoamide + CoA in the cytosol. 2-methylpropanoyl-coa[c]:enzyme N6-(dihydrolipoyl)lysine, encoded by Sporosarcina_sp._MAG_01__testmultiplegenomes.RAST.CDS.1114.
- 3-methyl-2-oxopentanoate + H+ + Thiamine diphosphate → 2-Methyl-1-hydroxybutyl-TPP + CO2 in the cytosol. 3 methyl 2 oxopentanoate decarboxylase, encoded by Sporosarcina_sp._MAG_01__testmultiplegenomes.RAST.CDS.1115 and Sporosarcina_sp._MAG_01__testmultiplegenomes.RAST.CDS.1116.
- 4-methyl-2-oxopentanoate + H+ + Thiamine diphosphate → 3-Methyl-1-hydroxybutyl-TPP + CO2 in the cytosol. 4-methyl-2-oxopentanoate decarboxylase, encoded by Sporosarcina_sp._MAG_01__testmultiplegenomes.RAST.CDS.1116 and Sporosarcina_sp._MAG_01__testmultiplegenomes.RAST.CDS.1115.
- 2-Oxobutanoate + Hydroxy ethyl Thiamin diphosphate ⇌ (S)-2-Aceto-2-hydroxybutanoate + Thiamine diphosphate in the cytosol. (S)-2-Aceto-2-hydroxybutanoate pyruvate-lyase (carboxylating), encoded by Sporosarcina_sp._MAG_01__testmultiplegenomes.RAST.CDS.2491 and Sporosarcina_sp._MAG_01__testmultiplegenomes.RAST.CDS.2490.
- H+ + Pyruvate + Thiamine diphosphate → CO2 + Hydroxy ethyl Thiamin diphosphate in the cytosol. pyruvatethiamin diphosphate acetaldehydetransferase, encoded by (Sporosarcina_sp._MAG_01__testmultiplegenomes.RAST.CDS.2490 and Sporosarcina_sp._MAG_01__testmultiplegenomes.RAST.CDS.2491) or (Sporosarcina_sp._MAG_01__testmultiplegenomes.RAST.CDS.513 and Sporosarcina_sp._MAG_01__testmultiplegenomes.RAST.CDS.514).
- S-Acetyldihydrolipoamide + Thiamine diphosphate → Hydroxy ethyl Thiamin diphosphate + lipoamide in the cytosol. Lipoamide synthase, encoded by Sporosarcina_sp._MAG_01__testmultiplegenomes.RAST.CDS.513 and Sporosarcina_sp._MAG_01__testmultiplegenomes.RAST.CDS.514.
- 3-Carboxy-3-hydroxy-4-methylpentanoate + CoA + H+ ⇌ 3-methyl-2-oxobutanoate + Acetyl-CoA + H2O in the cytosol. 3-methyl-2-oxobutanoate synthase, encoded by Sporosarcina_sp._MAG_01__testmultiplegenomes.RAST.CDS.1153 or Sporosarcina_sp._MAG_01__testmultiplegenomes.RAST.CDS.2493.
- H2O + NAD+ + L-valine ⇌ 3-methyl-2-oxobutanoate + H+ + NADH + Ammonium in the cytosol. Valine dehydrogenase (NAD+), encoded by Sporosarcina_sp._MAG_01__testmultiplegenomes.RAST.CDS.1118.
- 2-Oxoglutarate + L-valine ⇌ 3-methyl-2-oxobutanoate + L-glutamate in the cytosol. Valine Transaminase (EC 2.6.1.42, 2.6.1.6), encoded by Sporosarcina_sp._MAG_01__testmultiplegenomes.RAST.CDS.1993.
- 2-Oxoglutarate + L-isoleucine ⇌ 3-methyl-2-oxopentanoate + L-glutamate in the cytosol. Isoleucine Transaminase (EC 2.6.1.42), encoded by Sporosarcina_sp._MAG_01__testmultiplegenomes.RAST.CDS.1993.
- 2-Oxoglutarate + L-leucine ⇌ 4-methyl-2-oxopentanoate + L-glutamate in the cytosol. Leucine Transaminase (EC 2.6.1.42, 2.6.1.6, 2.6.1.67), encoded by Sporosarcina_sp._MAG_01__testmultiplegenomes.RAST.CDS.1993.
- (R)-2,3-Dihydroxy-3-methylpentanoate → 3-methyl-2-oxopentanoate + H2O in the cytosol. Dihydroxy-acid dehydratase (2,3-dihydroxy-3-methylpentanoate) (EC 4.2.1.9), encoded by Sporosarcina_sp._MAG_01__testmultiplegenomes.RAST.CDS.2489.
- 3-hydroxy-2-methylpropanoate + NAD+ → 2-methyl-3-oxopropanoate + H+ + NADH in the cytosol. 3 hydroxyisobutyrate dehydrogenase, encoded by Sporosarcina_sp._MAG_01__testmultiplegenomes.RAST.CDS.703.
- D-erythro-3-Methylmalate + NAD+ → 2-Oxobutanoate + CO2 + NADH in the cytosol. (2R,3S)-3-methylmalate:NAD+ oxidoreductase, encoded by Sporosarcina_sp._MAG_01__testmultiplegenomes.RAST.CDS.2494.
- 3-Carboxy-2-hydroxy-4-methylpentanoate + NAD+ ⇌ 3-Carboxy-4-methyl-2-oxopentanoate + H+ + NADH in the cytosol. 3-isopropylmalate dehydrogenase (EC 1.1.1.85), encoded by Sporosarcina_sp._MAG_01__testmultiplegenomes.RAST.CDS.2494.
- 3-Carboxy-2-hydroxy-4-methylpentanoate ⇌ 2-Isopropylmaleate + H2O in the cytosol. 3-isopropylmalate dehydratase (EC 4.2.1.33), encoded by Sporosarcina_sp._MAG_01__testmultiplegenomes.RAST.CDS.2496 or (Sporosarcina_sp._MAG_01__testmultiplegenomes.RAST.CDS.2496 and Sporosarcina_sp._MAG_01__testmultiplegenomes.RAST.CDS.2495) or Sporosarcina_sp._MAG_01__testmultiplegenomes.RAST.CDS.2495.
- 2-Isopropylmaleate + H2O ⇌ 3-Carboxy-3-hydroxy-4-methylpentanoate in the cytosol. 2-isopropylmalate hydratase (EC 4.2.1.33), encoded by Sporosarcina_sp._MAG_01__testmultiplegenomes.RAST.CDS.2496 or (Sporosarcina_sp._MAG_01__testmultiplegenomes.RAST.CDS.2495 and Sporosarcina_sp._MAG_01__testmultiplegenomes.RAST.CDS.2496) or Sporosarcina_sp._MAG_01__testmultiplegenomes.RAST.CDS.2495.
- (R)-2,3-Dihydroxy-3-methylbutanoate + NADP+ ⇌ (S)-2-Acetolactate + H+ + NADPH in the cytosol. ketol-acid reductoisomerase (2,3-dihydroxy-3-methylbutanoate) (EC 1.1.1.383, 1.1.1.86), encoded by Sporosarcina_sp._MAG_01__testmultiplegenomes.RAST.CDS.2492.
- (R)-2,3-Dihydroxy-3-methylbutanoate + NADP+ ⇌ 2-Oxo-3-hydroxyisovalerate + H+ + NADPH in the cytosol. ketol-acid reductoisomerase (2,3-dihydroxy-3-methylbutanoate), encoded by Sporosarcina_sp._MAG_01__testmultiplegenomes.RAST.CDS.2492.
- H2O + L-leucine + NAD+ → 4-methyl-2-oxopentanoate + H+ + NADH + Ammonium in the cytosol. L-leucine:NAD+ oxidoreductase(deaminating) irreversible, encoded by Sporosarcina_sp._MAG_01__testmultiplegenomes.RAST.CDS.1118.
- H2O + L-isoleucine + NAD+ → 3-methyl-2-oxopentanoate + H+ + NADH + Ammonium in the cytosol. ile-L[c]:nad[c]+ oxidoreductase(deaminating) irreversible, encoded by Sporosarcina_sp._MAG_01__testmultiplegenomes.RAST.CDS.1118.
- 2-methylacetoacetyl-CoA(4-) + CoA → Acetyl-CoA + Propanoyl-CoA in the cytosol. 2-Methylacetyl-CoA thiolase (EC 2.3.1.16, 2.3.1.9), encoded by (Sporosarcina_sp._MAG_01__testmultiplegenomes.RAST.CDS.2770 or Sporosarcina_sp._MAG_01__testmultiplegenomes.RAST.CDS.878) or (Sporosarcina_sp._MAG_01__testmultiplegenomes.RAST.CDS.1856 or Sporosarcina_sp._MAG_01__testmultiplegenomes.RAST.CDS.416).
- 3-methylbut-2-enoyl-CoA(4-) + ATP + Bicarbonate ⇌ trans-3-methylglutaconyl-CoA(5-) + ADP + H+ + phosphate in the cytosol. Methylcrotonyl-CoA carboxylase, encoded by Sporosarcina_sp._MAG_01__testmultiplegenomes.RAST.CDS.1439.
- H+ + (S)-methylmalonyl-CoA(5-) → CO2 + Propanoyl-CoA in the cytosol. Methylmalonyl Coenzyme A Decarboxylase (EC 4.1.1.41, 4.1.1.9), encoded by Sporosarcina_sp._MAG_01__testmultiplegenomes.RAST.CDS.1107.
- Acetoacetate + Succinyl-CoA → Acetoacetyl-CoA + Succinate in the cytosol. 3-oxoacid CoA-transferase (Succinyl-CoA: acetoacetate) (EC 2.8.3.5), encoded by (Sporosarcina_sp._MAG_01__testmultiplegenomes.RAST.CDS.2334 or Sporosarcina_sp._MAG_01__testmultiplegenomes.RAST.CDS.1304 or Sporosarcina_sp._MAG_01__testmultiplegenomes.RAST.CDS.2769) or (Sporosarcina_sp._MAG_01__testmultiplegenomes.RAST.CDS.1305 or Sporosarcina_sp._MAG_01__testmultiplegenomes.RAST.CDS.2335) or Sporosarcina_sp._MAG_01__testmultiplegenomes.RAST.CDS.2768.

Genes: Sporosarcina_sp._MAG_01__testmultiplegenomes.RAST.CDS.2492, Sporosarcina_sp._MAG_01__testmultiplegenomes.RAST.CDS.1116, Sporosarcina_sp._MAG_01__testmultiplegenomes.RAST.CDS.1115, Sporosarcina_sp._MAG_01__testmultiplegenomes.RAST.CDS.1153, Sporosarcina_sp._MAG_01__testmultiplegenomes.RAST.CDS.2493, Sporosarcina_sp._MAG_01__testmultiplegenomes.RAST.CDS.2491, Sporosarcina_sp._MAG_01__testmultiplegenomes.RAST.CDS.2490, Sporosarcina_sp._MAG_01__testmultiplegenomes.RAST.CDS.513, Sporosarcina_sp._MAG_01__testmultiplegenomes.RAST.CDS.514, Sporosarcina_sp._MAG_01__testmultiplegenomes.RAST.CDS.1174, Sporosarcina_sp._MAG_01__testmultiplegenomes.RAST.CDS.2489, Sporosarcina_sp._MAG_01__testmultiplegenomes.RAST.CDS.1114, Sporosarcina_sp._MAG_01__testmultiplegenomes.RAST.CDS.703, Sporosarcina_sp._MAG_01__testmultiplegenomes.RAST.CDS.1993, Sporosarcina_sp._MAG_01__testmultiplegenomes.RAST.CDS.2494, Sporosarcina_sp._MAG_01__testmultiplegenomes.RAST.CDS.2496, Sporosarcina_sp._MAG_01__testmultiplegenomes.RAST.CDS.2495, Sporosarcina_sp._MAG_01__testmultiplegenomes.RAST.CDS.1118, Sporosarcina_sp._MAG_01__testmultiplegenomes.RAST.CDS.2770, Sporosarcina_sp._MAG_01__testmultiplegenomes.RAST.CDS.878, Sporosarcina_sp._MAG_01__testmultiplegenomes.RAST.CDS.1856, Sporosarcina_sp._MAG_01__testmultiplegenomes.RAST.CDS.416, Sporosarcina_sp._MAG_01__testmultiplegenomes.RAST.CDS.1439, Sporosarcina_sp._MAG_01__testmultiplegenomes.RAST.CDS.1107, Sporosarcina_sp._MAG_01__testmultiplegenomes.RAST.CDS.2334, Sporosarcina_sp._MAG_01__testmultiplegenomes.RAST.CDS.1304, Sporosarcina_sp._MAG_01__testmultiplegenomes.RAST.CDS.2769, Sporosarcina_sp._MAG_01__testmultiplegenomes.RAST.CDS.1305, Sporosarcina_sp._MAG_01__testmultiplegenomes.RAST.CDS.2335, Sporosarcina_sp._MAG_01__testmultiplegenomes.RAST.CDS.2768